One subsystem of Path2Models BMID000000140794, a genome-scale metabolic model of Thermotoga naphthophila (strain ATCC BAA-489 / DSM 13996 / JCM 10882 / RKU-10): 2 reactions and 1 gene.
The model assigns no subsystems; reactions are grouped by the KEGG pathway of their KEGG reaction, so a group may be only a fragment of its pathway. Arrows are two-way because the pipeline did not curate directions.

reaction | equation | compartment | EC | gene rule | PMID
1-hydroxymethylnaphthalene:NAD+ oxidoreductase | H(+) + NADH(2-) + 1-naphthaldehyde <=> (1-naphthyl)methanol + NAD(+) | intracellular | 1.1.1.1 | Tnap_0741 | -
(2-naphthyl)methanol:NAD+ oxidoreductase | H(+) + NADH(2-) + 2-naphthaldehyde <=> (2-naphthyl)methanol + NAD(+) | intracellular | 1.1.1.1, 1.1.1.90 | Tnap_0741 | -

Subsystem: Naphthalene degradation